Reactions with no subsystem in Ethanoligenens harbinense (part 1 of 2)
Subsystem of 253239.0 (lanl/friendlyNets), a genome-scale metabolic model of Ethanoligenens harbinense. It holds 182 reactions and 186 genes.

1. DNA replication (rxn13783_c0)
   → DNA replication  (cytosol)
   Genes: (WP_013484280.1 and WP_013483973.1 and (WP_013486351.1 or WP_013486278.1) and WP_013485240.1 and (WP_013484045.1 or WP_013484474.1) and WP_013485990.1 and WP_013483978.1 and WP_013484314.1 and WP_013485778.1 and WP_013485981.1 and WP_013485953.1 and WP_013483979.1 and WP_013485991.1 and WP_013483974.1 and (WP_041686630.1 or WP_013484287.1) and WP_013486036.1 and WP_013484133.1) or WP_013484971.1 or WP_013485506.1

2. biomass (bio1)
   0.00719528 Siroheme + 0.0251172 Phosphatidylglycerol dioctadecanoyl + 0.00719528 Sulfate + 0.00309563 Stearoyllipoteichoic acid (n=24), linked, glucose substituted + 0.0251172 phosphatidylethanolamine dioctadecanoyl + 0.00719528 Heme + 0.0251172 Stearoylcardiolipin (B. subtilis) + 0.00309563 tcam + 0.00719528 Ca2+ + 0.00309563 Stearoyllipoteichoic acid (n=24), linked, D-alanine substituted + 0.00719528 Cl- + 0.00719528 Co2+ + 0.0116907 dGTP + 0.00719528 S-Adenosyl-L-methionine + 0.409331 Glycine + 0.176189 L-Phenylalanine + RNA transcription + Protein biosynthesis + 0.161028 L-Proline + 0.00719528 Calomide + 0.00719528 Mn2+ + 0.00719528 Tetrahydrofolate + 0.00719528 FAD + 0.0544956 L-Tryptophan + 0.0151845 TTP + 0.0424026 GTP + 0.00309563 glycerol teichoic acid (n=45), linked, unsubstituted + 0.11104 L-Tyrosine + 0.186842 L-Threonine + 0.00309563 Stearoyllipoteichoic acid (n=24), linked, unsubstituted + 0.267561 L-Alanine + 0.0261242 CTP + 0.261005 L-Glutamine + 41.2914 ATP + 0.00719528 NADP + 0.056954 L-Cysteine + 0.00719528 Fe2+ + 0.00719528 BIOT + 0.193398 L-Arginine + 0.00719528 Putrescine + 0.34746 L-Leucine + 0.00719528 UDP-N-acetylglucosamine + 0.00719528 CoA + 0.00719528 ACP + 0.00719528 Spermidine + 0.00309563 Stearoyllipoteichoic acid (n=24), linked, N-acetyl-D-glucosamine + 0.148326 L-Aspartate + 0.00719528 TPP + 0.00309563 glycerol teichoic acid (n=45), linked, D-ala substituted + 0.00719528 Mg + 0.00309563 Bactoprenyl diphosphate + 0.00719528 NAD + DNA replication + 0.261005 L-Glutamate + 0.00309563 Peptidoglycan polymer (n subunits) + 0.0151845 dATP + 0.00719528 FMN + 0.00719528 K+ + 0.216753 L-Serine + 0.00719528 GSH + 0.00719528 Zn2+ + 0.00719528 Menaquinone 8 + 0.307716 L-Valine + 0.148326 L-Asparagine + 41.257 H+ + 0.0819482 L-Histidine + 0.113498 L-Methionine + 0.0116907 dCTP + 0.00719528 Riboflavin + 0.270429 L-Isoleucine + 0.0282247 UTP + 0.00719528 5-Methyltetrahydrofolate + 0.00719528 fe3 + 0.323695 L-Lysine + 0.00719528 10-Formyltetrahydrofolate + 0.00309563 glycerol teichoic acid (n=45), linked, glucose substituted + 0.00719528 Ubiquinone-8 + 0.00719528 Cu2+ + 0.00719528 Pyridoxal phosphate + 0.00719528 2-Demethylmenaquinone 8 → 0.00719528 Dimethylbenzimidazole + Biomass + 0.00719528 Cobinamide + 41.2498 Phosphate + 0.00719528 apo-ACP + 41.257 ADP + 0.0123825 Peptidoglycan polymer (n-1 subunits) + 45.354 H2O + 0.184897 PPi  (cytosol)

3. Teichoic acid (glucose substituted) export (rxn10195_c0), EC 3.6.3.40
   Prenol-45n teichoic acid-glucose substituted + Peptidoglycan polymer (n-1 subunits) ⇌ glycerol teichoic acid (n=45), linked, glucose substituted + H+ + Undecaprenylphosphate  (cytosol)
   Genes: WP_013485341.1 or WP_041687380.1

4. Teichoic acid (unsubstituted) export (rxn10194_c0), EC 3.6.3.40
   Prenol-45n teichoic acid + Peptidoglycan polymer (n-1 subunits) ⇌ glycerol teichoic acid (n=45), linked, unsubstituted + H+ + Undecaprenylphosphate  (cytosol)
   Genes: WP_013485341.1 or WP_041687380.1

5. Teichoic acid (D-alanine substituted) export (rxn10196_c0), EC 3.6.3.40
   Prenol-45n teichoic acid-alanine substituted + Peptidoglycan polymer (n-1 subunits) ⇌ glycerol teichoic acid (n=45), linked, D-ala substituted + H+ + Undecaprenylphosphate  (cytosol)
   Genes: WP_013485341.1 or WP_041687380.1

6. Peptidoglycan subunit synthesis (rxn10199_c0)
   Undecaprenyl-diphospho-N-acetylmuramoyl--N-acetylglucosamine-L-ala-D-glu-meso-2-6-diaminopimeloyl-D-ala-D-ala + Peptidoglycan polymer (n-1 subunits) ⇌ Peptidoglycan polymer (n subunits) + Bactoprenyl diphosphate  (cytosol)
   Genes: WP_013486586.1

7. O16 antigen polymerase (periplasm) (rxn09023_c0)
   (O16 antigen)x2 undecaprenyl diphosphate + O16 antigen undecaprenyl diphosphate ⇌ Bactoprenyl diphosphate + (O16 antigen)x3 undecaprenyl diphosphate  (cytosol)
   Genes: WP_159033362.1

8. O16 antigen polymerase (periplasm) (rxn09022_c0)
   2 O16 antigen undecaprenyl diphosphate ⇌ Bactoprenyl diphosphate + (O16 antigen)x2 undecaprenyl diphosphate  (cytosol)
   Genes: WP_159033362.1

9. aminopeptidase (rxn12637_c0), EC 3.4.13.18
   gly-asp-L + H2O ⇌ Glycine + L-Aspartate  (cytosol)
   Genes: WP_013484355.1 or WP_013484186.1

10. Gly-Phe aminopeptidase (rxn12846_c0), EC 3.4.11.2
   Gly-Phe + H2O ⇌ L-Phenylalanine + Glycine  (cytosol)
   Genes: WP_013484355.1 or WP_013484186.1

11. aminopeptidase (rxn12641_c0), EC 3.4.13.18
   L-alanylglycine + H2O ⇌ L-Alanine + Glycine  (cytosol)
   Genes: WP_013484355.1 or WP_013484186.1

12. Gly-Try aminopeptidase (rxn12847_c0), EC 3.4.11.2
   Gly-Tyr + H2O ⇌ L-Tyrosine + Glycine  (cytosol)
   Genes: WP_013484355.1 or WP_013484186.1

13. aminopeptidase (rxn12646_c0), EC 3.4.13.18
   Gly-Gln + H2O ⇌ Glycine + L-Glutamine  (cytosol)
   Genes: WP_013484355.1 or WP_013484186.1

14. Gly-Cys aminopeptidase (rxn12844_c0), EC 3.4.11.2
   Gly-Cys + H2O ⇌ Glycine + L-Cysteine  (cytosol)
   Genes: WP_013484355.1 or WP_013484186.1

15. methionyl aminopeptidase (rxn12634_c0)
   gly-glu-L + H2O ⇌ L-Glutamate + Glycine  (cytosol)
   Genes: WP_013484355.1 or WP_013484186.1

16. 10-Formyltetrahydrofolate:L-glutamate ligase (ADP-forming) (rxn01210_c0), EC 6.3.2.12, 6.3.2.17
   10-Formyltetrahydrofolate + ATP + L-Glutamate → 10-Formyl-THF-L-glutamate + ADP + Phosphate + H+  (cytosol)
   Genes: WP_013485382.1 and WP_013485382.1

17. methionyl aminopeptidase (rxn12640_c0)
   ala-L-glu-L + H2O ⇌ L-Glutamate + L-Alanine  (cytosol)
   Genes: WP_013484355.1 or WP_013484186.1

18. methionyl aminopeptidase (rxn12644_c0)
   ala-L-Thr-L + H2O ⇌ L-Threonine + L-Alanine  (cytosol)
   Genes: WP_013484355.1 or WP_013484186.1

19. aminopeptidase (rxn12639_c0), EC 3.4.13.18
   Ala-Gln + H2O ⇌ L-Alanine + L-Glutamine  (cytosol)
   Genes: WP_013484355.1 or WP_013484186.1

20. aminopeptidase (rxn12633_c0), EC 3.4.13.18
   ala-L-asp-L + H2O ⇌ L-Alanine + L-Aspartate  (cytosol)
   Genes: WP_013484355.1 or WP_013484186.1

21. aminopeptidase (rxn12642_c0), EC 3.4.13.18
   Ala-His + H2O ⇌ L-Alanine + L-Histidine  (cytosol)
   Genes: WP_013484355.1 or WP_013484186.1

22. methionyl aminopeptidase (rxn12636_c0)
   met-L-ala-L + H2O + H+ ⇌ L-Alanine + L-Methionine  (cytosol)
   Genes: WP_013484355.1 or WP_013484186.1

23. aminopeptidase (rxn12635_c0), EC 3.4.13.18
   Gly-Met + H2O ⇌ Glycine + L-Methionine  (cytosol)
   Genes: WP_013484355.1 or WP_013484186.1

24. Gly-Leu aminopeptidase (rxn12845_c0), EC 3.4.11.2
   Gly-Leu + H2O ⇌ Glycine + L-Leucine  (cytosol)
   Genes: WP_013484355.1 or WP_013484186.1

25. methionyl aminopeptidase (rxn12645_c0)
   gly-asn-L + H2O ⇌ Glycine + L-Asparagine  (cytosol)
   Genes: WP_013484355.1 or WP_013484186.1

26. 1-tetradecanoyl-sn-glycerol 3-phosphate O-acyltransferase (n-C14:0) (rxn08084_c0), EC 2.3.1.51
   Myristoyl-ACP + 1-tetradecanoyl-sn-glycerol 3-phosphate + H+ → ACP + 1,2-ditetradecanoyl-sn-glycerol 3-phosphate  (cytosol)
   Genes: WP_013485351.1

27. stearyl-ACP:[acyl-carrier-protein] transferase (rxn05459_c0), EC 2.3.1.3
   Octodecanoyl-ACP + CoA + H+ ⇌ strcoa + ACP  (cytosol)
   Genes: WP_159033384.1

28. acyl-[acyl-carrier-protein] synthetase  (n-C16:1) (rxn08017_c0), EC 6.2.1.20
   hexadecenoate + ATP + ACP → Hexadecenoyl-ACP + PPi + AMP + 2 H+  (cytosol)
   Genes: WP_013486479.1 or WP_013484283.1

29. laurate-[acyl-carrier-protein] ligase (rxn08020_c0), EC 6.2.1.20
   ATP + ddca + ACP → PPi + AMP + H+ + Dodecanoyl-ACP  (cytosol)
   Genes: WP_013486479.1 or WP_013484283.1

30. glycerol-3-phosphate acyltransferase (C12:0) (rxn08546_c0), EC 2.3.1.15
   Glycerol-3-phosphate + Dodecanoyl-ACP → 1-dodecanoyl-sn-glycerol 3-phosphate + ACP  (cytosol)
   Genes: WP_013486479.1 or WP_013484283.1

31. acyl-[acyl-carrier-protein] synthetase  (n-C14:1) (rxn08015_c0), EC 6.2.1.20
   tetradecenoate + ATP + ACP → PPi + AMP + 2 H+ + Tetradecenoyl-ACP  (cytosol)
   Genes: WP_013486479.1 or WP_013484283.1

32. glycerol-3-phosphate acyltransferase (C14:1) (rxn08548_c0), EC 2.3.1.15
   Tetradecenoyl-ACP + 2 H+ + Glycerol-3-phosphate → 1-tetradec-7-enoyl-sn-glycerol 3-phosphate + ACP  (cytosol)
   Genes: WP_013486479.1 or WP_013484283.1

33. CDP-diacylglycerol synthetase (n-C14:0) (rxn08307_c0), EC 2.7.7.41
   CTP + 1,2-ditetradecanoyl-sn-glycerol 3-phosphate → PPi + H+ + CDP-1,2-ditetradecanoylglycerol  (cytosol)
   Genes: WP_013485510.1

34. Phosphatidylglycerol synthase (n-C14:0) (rxn09109_c0), EC 2.7.8.5
   CDP-1,2-ditetradecanoylglycerol + Glycerol-3-phosphate ⇌ Phosphatidylglycerophosphate ditetradecanoyl + CMP  (cytosol)
   Genes: WP_013485843.1

35. 12-methyl-3-hydroxy-tetra-decanoyl-ACP hydro-lyase (rxn05377_c0), EC 4.2.1.0
   12-methyl-3-hydroxy-tetra-decanoyl-ACP ⇌ 12-methyl-trans-tetra-dec-2-enoyl-ACP + H2O  (cytosol)
   Genes: WP_013486483.1

36. Lactose galactohydrolase (rxn00816_c0), EC 3.2.1.108, 3.2.1.23
   LACT + H2O ⇌ Galactose + D-Glucose  (cytosol)
   Genes: WP_013484695.1 or WP_013484694.1

37. Maltodextrin glucosidase (maltotetraose) (rxn08933_c0)
   H2O + Maltotetraose ⇌ D-Glucose + Amylotriose  (cytosol)
   Genes: WP_013484687.1

38. Maltodextrin glucosidase (maltoheptaose) (rxn08936_c0)
   Maltoheptaose + H2O ⇌ D-Glucose + Maltohexaose  (cytosol)
   Genes: WP_013484687.1

39. Amylomaltase (maltohexaose) (rxn08129_c0), EC 2.4.1.25
   Maltose + Maltohexaose ⇌ D-Glucose + Maltoheptaose  (cytosol)
   Genes: WP_013486426.1

40. Maltodextrin phosphorylase (maltohexaose) (rxn08942_c0)
   Phosphate + Maltohexaose ⇌ Glucose-1-phosphate + Maltopentaose  (cytosol)
   Genes: WP_013486425.1 or WP_243112259.1

41. Maltodextrin phosphorylase (maltopentaose) (rxn08941_c0)
   Maltopentaose + Phosphate ⇌ Glucose-1-phosphate + Maltotetraose  (cytosol)
   Genes: WP_013486425.1 or WP_243112259.1

42. 1,4-alpha-glucan-branching enzyme (rxn05740_c0)
   Phosphate + Glycogen ⇌ Glucose-1-phosphate + glycogen(n-1)  (cytosol)
   Genes: WP_013486425.1 or WP_243112259.1

43. glycogen synthase (ADPGlc) (rxn08615_c0), EC 2.4.1.21
   glycogen(n-1) + ADPglucose ⇌ Glycogen + ADP  (cytosol)
   Genes: WP_013485861.1

44. Methyltransferase (rxn11944_c0), EC 2.1.1.-
   S-Adenosyl-L-methionine + Tetrahydropteroyltri-L-glutamate → S-Adenosyl-homocysteine + 5-Methyltetrahydropteroyltri-L-glutamate + H+  (cytosol)
   Genes: WP_013486005.1

45. S-adenosyl-L-methionine:(E)-prop-1-ene-1,2,3-tricarboxylate 2'-O-methyltransferase (rxn04016_c0), EC 2.1.1.144
   trans-Aconitate + S-Adenosyl-L-methionine ⇌ (E)-3-(Methoxycarbonyl)pent-2-enedioate + S-Adenosyl-homocysteine  (cytosol)
   Genes: WP_013485338.1

46. diacylglycerol kinase (n-C14:1) (rxn08296_c0), EC 2.7.1.107
   1,2-Diacyl-sn-glycerol ditetradec-7-enoyl + ATP → 1,2-ditetradec-7-enoyl-sn-glycerol 3-phosphate + ADP  (cytosol)
   Genes: WP_013485102.1

47. CDP-diacylglycerol synthetase (n-C14:1) (rxn08308_c0), EC 2.7.7.41
   CTP + 1,2-ditetradec-7-enoyl-sn-glycerol 3-phosphate → CDP-1,2-ditetradec-7-enoylglycerol + PPi + H+  (cytosol)
   Genes: WP_013485510.1

48. Phosphatidylglycerol synthase (n-C14:1) (rxn09110_c0), EC 2.7.8.5
   Glycerol-3-phosphate + CDP-1,2-ditetradec-7-enoylglycerol ⇌ Phosphatidylglycerophosphate ditetradec-7-enoyl + CMP  (cytosol)
   Genes: WP_013485843.1

49. anteisoheptadecanoyl-Diacylglycerol kinase (rxn10254_c0), EC 2.7.1.107
   1,2-Dianteisoheptadecanoyl-sn-glycerol + ATP ⇌ 1,2-dianteisoheptadecanoyl-sn-glycerol 3-phosphate + ADP  (cytosol)
   Genes: WP_013485102.1

50. anteisoheptadecanoyl-phosphatidate cytidylyltransferase (rxn10221_c0), EC 2.7.7.41
   CTP + 1,2-dianteisoheptadecanoyl-sn-glycerol 3-phosphate → CDP-1,2-dianteisoheptadecanoylglycerol + PPi + H+  (cytosol)
   Genes: WP_013485510.1

51. anteisoheptadecanoyl-CDPdiacylglycerol:sn-glycerol-3-phosphate 3-phosphatidyltransferase (rxn10260_c0), EC 2.7.8.5
   Glycerol-3-phosphate + CDP-1,2-dianteisoheptadecanoylglycerol ⇌ Dianteisoheptadecanoylphosphatidylglycerophosphate + CMP  (cytosol)
   Genes: WP_013485843.1

52. Glycerophosphodiester phosphodiesterase (Glycerophosphoglycerol) (rxn08669_c0), EC 3.1.4.46
   Glycerophosphoglycerol + H2O → Glycerol + H+ + Glycerol-3-phosphate  (cytosol)
   Genes: WP_120405725.1 or WP_013484839.1

53. isopentadecanoyl-CDPdiacylglycerol:sn-glycerol-3-phosphate 3-phosphatidyltransferase (rxn10262_c0), EC 2.7.8.5
   Glycerol-3-phosphate + CDP-1,2-diisopentadecanoylglycerol ⇌ Diisopentadecanoylphosphatidylglycerophosphate + CMP  (cytosol)
   Genes: WP_013485843.1

54. anteisopentadecanoyl-CDPdiacylglycerol:sn-glycerol-3-phosphate 3-phosphatidyltransferase (rxn10263_c0), EC 2.7.8.5
   CDP-1,2-dianteisopentadecanoylglycerol + Glycerol-3-phosphate ⇌ Dianteisopentadecanoylphosphatidylglycerophosphate + CMP  (cytosol)
   Genes: WP_013485843.1

55. Phosphatidylglycerol synthase (n-C16:0) (rxn09111_c0), EC 2.7.8.5
   CDP-1,2-dihexadecanoylglycerol + Glycerol-3-phosphate ⇌ Phosphatidylglycerophosphate dihexadecanoyl + CMP  (cytosol)
   Genes: WP_013485843.1

56. Phosphatidylglycerol synthase (n-C18:1) (rxn09114_c0), EC 2.7.8.5
   CDP-1,2-dioctadec-11-enoylglycerol + Glycerol-3-phosphate ⇌ Phosphatidylglycerophosphate dioctadec-11-enoyl + CMP  (cytosol)
   Genes: WP_013485843.1

57. isohexadecanoyl-CDPdiacylglycerol:sn-glycerol-3-phosphate 3-phosphatidyltransferase (rxn10264_c0), EC 2.7.8.5
   Glycerol-3-phosphate + CDP-1,2-diisohexadecanoylglycerol ⇌ Diisohexadecanoylphosphatidylglycerophosphate + CMP  (cytosol)
   Genes: WP_013485843.1

58. Phosphatidylglycerol synthase (n-C18:0) (rxn09113_c0), EC 2.7.8.5
   Glycerol-3-phosphate + CDP-1,2-dioctadecanoylglycerol ⇌ Phosphatidylglycerophosphate dioctadecanoyl + CMP  (cytosol)
   Genes: WP_013485843.1

59. phosphatidylglycerol phosphate phosphatase (n-C18:0) (rxn09106_c0), EC 3.1.3.27
   H2O + Phosphatidylglycerophosphate dioctadecanoyl → Phosphate + H+ + Phosphatidylglycerol dioctadecanoyl  (cytosol)

60. stearoyl-cardiolipin synthase (rxn10336_c0)
   2 Phosphatidylglycerol dioctadecanoyl → Glycerol + Stearoylcardiolipin (B. subtilis)  (cytosol)

61. Glycerophosphodiester phosphodiesterase (Glycerophosphoserine) (rxn08668_c0), EC 3.1.4.46
   Glycerophosphoserine + H2O ⇌ L-Serine + H+ + Glycerol-3-phosphate  (cytosol)
   Genes: WP_120405725.1 or WP_013484839.1

62. L-Serine hydro-lyase (adding homocysteine) (rxn00953_c0), EC 4.2.1.22
   L-Serine + Homocysteine ⇌ Cystathionine + H2O  (cytosol)
   Genes: WP_013485601.1

63. Phosphatidylserine syntase (n-C18:0) (rxn09210_c0), EC 2.7.8.8
   L-Serine + CDP-1,2-dioctadecanoylglycerol → CMP + 2 H+ + phosphatidylserine dioctadecanoyl  (cytosol)

64. Phosphatidylserine decarboxylase (n-C18:0) (rxn09202_c0), EC 4.1.1.65
   phosphatidylserine dioctadecanoyl + 2 H+ → CO2 + phosphatidylethanolamine dioctadecanoyl  (cytosol)

65. isoheptadecanoyl-CDPdiacylglycerol:sn-glycerol-3-phosphate 3-phosphatidyltransferase (rxn10259_c0), EC 2.7.8.5
   CDP-1,2-diisoheptadecanoylglycerol + Glycerol-3-phosphate ⇌ Diisoheptadecanoylphosphatidylglycerophosphate + CMP  (cytosol)
   Genes: WP_013485843.1

66. glycerol-3-phosphate acyltransferase (C16:0) (rxn08549_c0), EC 2.3.1.15
   Palmitoyl-ACP + 2 H+ + Glycerol-3-phosphate → 1-hexadecanoyl-sn-glycerol 3-phosphate + ACP  (cytosol)
   Genes: WP_013486479.1 or WP_013484283.1

67. isotetradecanoyl-CDPdiacylglycerol:sn-glycerol-3-phosphate 3-phosphatidyltransferase (rxn10261_c0), EC 2.7.8.5
   Glycerol-3-phosphate + CDP-1,2-diisotetradecanoylglycerol ⇌ Diisotetradecanoylphosphatidylglycerophosphate + CMP  (cytosol)
   Genes: WP_013485843.1

68. Phosphatidylglycerol synthase (n-C12:0) (rxn09108_c0), EC 2.7.8.5
   Glycerol-3-phosphate + CDP-1,2-didodecanoylglycerol ⇌ Phosphatidylglycerophosphate didodecanoyl + CMP  (cytosol)
   Genes: WP_013485843.1

69. Phosphatidylglycerol synthase (n-C16:1) (rxn09112_c0), EC 2.7.8.5
   Glycerol-3-phosphate + CDP-1,2-dihexadec-9-enoylglycerol ⇌ Phosphatidylglycerophosphate dihexadec-9-enoyl + CMP  (cytosol)
   Genes: WP_013485843.1

70. NADH dehydrogenase (menaquinone-8 & 0 protons) (rxn08971_c0), EC 1.6.5.3
   Menaquinone 8 + NADH + H+ → Menaquinol 8 + NAD  (cytosol)
   Genes: WP_013484892.1

71. 7-methyl-3-hydroxy-octanoyl-ACP hydro-lyase (rxn05390_c0), EC 4.2.1.0
   7-methyl-3-hydroxy-octanoyl-ACP ⇌ 7-methyl-trans-oct-2-enoyl-ACP + H2O  (cytosol)
   Genes: WP_013486483.1

72. quinone reductase (rxn08976_c0), EC 1.6.5.2, 1.6.5.3
   2-Demethylmenaquinone 8 + NADH + H+ → 2-Demethylmenaquinol 8 + NAD  (cytosol)
   Genes: WP_013484892.1

73. NAD kinase (dTTP) (rxn10060_c0), EC 2.7.1.23
   TTP + NAD → dTDP + NADP + H+  (cytosol)
   Genes: WP_013485128.1

74. palmitoyl-lipoteichoic acid synthesis (n=24), linked, N-acetylglucosamine substituted (rxn10307_c0), EC 2.7.8.-
   Palmitoyllipoteichoic acid (n=24), linked, unsubstituted + 24 UDP-N-acetylglucosamine ⇌ Palmitoyllipoteichoic acid (n=24), linked, N-acetyl-D-glucosamine + 24 UDP  (cytosol)
   Genes: WP_013484208.1

75. methionyl aminopeptidase (rxn12638_c0)
   gly-pro-L + H2O → L-Proline + Glycine  (cytosol)
   Genes: WP_013484355.1 or WP_013484186.1

76. lactate oxidation (rxn08792_c0), EC 1.1.2.3
   L-Lactate + Ubiquinone-8 → Ubiquinol-8 + Pyruvate  (cytosol)
   Genes: WP_013485245.1 or WP_013486541.1

77. UTP:pyruvate 2-O-phosphotransferase (rxn00460_c0), EC 2.7.1.40
   UTP + Pyruvate → UDP + Phosphoenolpyruvate + H+  (cytosol)
   Genes: WP_013484272.1

78. pyruvate ferredoxin oxidoreductase (rxn05938_c0), EC 1.2.7.1
   Reducedferredoxin + CO2 + Acetyl-CoA + H+ ⇌ Oxidizedferredoxin + CoA + Pyruvate  (cytosol)
   Genes: WP_013486568.1

79. CTP:pyruvate 2-O-phosphotransferase (rxn00411_c0), EC 2.7.1.40
   Pyruvate + CTP → Phosphoenolpyruvate + H+ + CDP  (cytosol)
   Genes: WP_013484272.1

80. 2-Acetolactate pyruvate-lyase (carboxylating) (rxn02185_c0), EC 2.2.1.6
   Pyruvate + 2-Hydroxyethyl-ThPP → TPP + ALCTT  (cytosol)

81. (S)-2-Aceto-2-hydroxybutanoate pyruvate-lyase (carboxylating) (rxn03194_c0), EC 2.2.1.6
   2-Oxobutyrate + 2-Hydroxyethyl-ThPP ⇌ TPP + 2-Aceto-2-hydroxybutanoate  (cytosol)
   Genes: WP_013484150.1 and (WP_013484149.1 or WP_013484852.1)

82. pyruvate carboxylase (rxn11274_c0)
   H2O + ATP + CO2 + Pyruvate → ADP + Phosphate + Oxaloacetate + 2 H+  (cytosol)

83. isopentadecanoyl-Diacylglycerol kinase (rxn10256_c0), EC 2.7.1.107
   1,2-Diisopentadecanoyl-sn-glycerol + ATP ⇌ 1,2-diisopentadecanoyl-sn-glycerol 3-phosphate + ADP  (cytosol)
   Genes: WP_013485102.1

84. isopentadecanoyl-phosphatidate cytidylyltransferase (rxn10223_c0), EC 2.7.7.41
   CTP + 1,2-diisopentadecanoyl-sn-glycerol 3-phosphate → PPi + H+ + CDP-1,2-diisopentadecanoylglycerol  (cytosol)
   Genes: WP_013485510.1

85. anteisopentadecanoyl-lipoteichoic acid synthesis (n=24), linked, N-acetylglucosamine substituted (rxn10314_c0), EC 2.7.8.-
   Anteisopentadecanoyllipoteichoic acid (n=24), linked, unsubstituted + 24 UDP-N-acetylglucosamine ⇌ Anteisopentadecanoyllipoteichoic acid (n=24), linked, N-acetyl-D-glucosamine + 24 UDP  (cytosol)
   Genes: WP_013484208.1

86. diacylglycerol kinase (n-C18:1) (rxn08300_c0), EC 2.7.1.107
   1,2-Diacyl-sn-glycerol dioctadec-11-enoyl + ATP ⇌ 1,2-dioctadec-11-enoyl-sn-glycerol 3-phosphate + ADP  (cytosol)
   Genes: WP_013485102.1

87. CDP-diacylglycerol synthetase (n-C18:1) (rxn08312_c0), EC 2.7.7.41
   CTP + 1,2-dioctadec-11-enoyl-sn-glycerol 3-phosphate → PPi + H+ + CDP-1,2-dioctadec-11-enoylglycerol  (cytosol)
   Genes: WP_013485510.1

88. diacylglycerol kinase (n-C16:0) (rxn08297_c0), EC 2.7.1.107
   1,2-Diacyl-sn-glycerol dihexadecanoyl + ATP → 1,2-dihexadecanoyl-sn-glycerol 3-phosphate + ADP  (cytosol)
   Genes: WP_013485102.1

89. CDP-diacylglycerol synthetase (n-C16:0) (rxn08309_c0), EC 2.7.7.41
   CTP + 1,2-dihexadecanoyl-sn-glycerol 3-phosphate → PPi + H+ + CDP-1,2-dihexadecanoylglycerol  (cytosol)
   Genes: WP_013485510.1

90. Undecaprenyl-diphospho-N-acetylmuramoyl-(N-acetylglucosamine)- (rxn03406_c0), EC 6.3.1.2
   Undecaprenyl-diphospho-N-acetylmuramoyl-(N-acetylglucosamine)-L-alanyl-D-glutamyl-L-lysyl-D-alanyl-D-alanine + ATP + NH3 → Undecaprenyl-diphospho-N-acetylmuramoyl-(N-acetylglucosamine)-L-alanyl-D-glutaminyl-L-lysyl-D-alanyl-D-alanine + ADP + Phosphate + H+  (cytosol)
   Genes: WP_120405735.1 or WP_049776639.1

91. guanylate kinase (GMP:dATP) (rxn09562_c0)
   H+ + dATP + GMP ⇌ GDP + dADP  (cytosol)
   Genes: WP_013485983.1

92. 6-methyl-3-hydroxy-octanoyl-ACP hydro-lyase (rxn05365_c0), EC 4.2.1.0
   6-methyl-3-hydroxy-octanoyl-ACP ⇌ 6-methyl-trans-oct-2-enoyl-ACP + H2O  (cytosol)
   Genes: WP_013486483.1